Arthrobacter_sp__Leaf145_SEED_model (roschlec/phdproject): Nicotinate and nicotinamide metabolism
Organism: Arthrobacter sp. Leaf145
15 reactions and 13 genes.
The model file names no subsystems; reactions are grouped by the subsystem or pathway that their identifiers have in BiGG, VMH, KEGG or MetaCyc, so a group may be only a fragment of its pathway.

reaction | equation | compartment | EC | gene rule | PMID
NADPH:NAD+ oxidoreductase (B-specific) | NAD + NADPH <-> NADH + NADP | cytosol_0 | 1.6.1.1, 1.6.1.2, 1.6.1.3 | fig|1736274.4.peg.1465 or fig|1736274.4.peg.1466 | -
ATP:NAD+ 2'-phosphotransferase | ATP + NAD <-> NADP + ADP + H+ | cytosol_0 | 2.7.1.23 | fig|1736274.4.peg.4156 | -
L aspartate oxygen oxidoreductase | O2 + L-Aspartate -> H2O2 + H+ + Iminoaspartate | cytosol_0 | 1.4.3.16 | fig|1736274.4.peg.842 | -
glycerone phosphate iminosuccinate alkyltransferase cyclizing | Glycerone-phosphate + Iminoaspartate -> 2 H2O + Phosphate + Quinolinate | cytosol_0 | 2.5.1.72 | fig|1736274.4.peg.841 | -
Nicotinate nucleotide pyrophosphate phosphoribosyltransferase carboxylating | H+ + PRPP + Quinolinate -> CO2 + PPi + Nicotinate ribonucleotide | cytosol_0 | 2.4.2.19 | fig|1736274.4.peg.843 | -
Nicotinate D-ribonucleotide phosphohydrolase | H2O + Nicotinate ribonucleotide -> Phosphate + Nicotinate D-ribonucleoside | cytosol_0 | 3.1.3.5 | fig|1736274.4.peg.1411 | -
Nicotinate D-ribonucleoside:orthophosphate ribosyltransferase | Phosphate + Nicotinate D-ribonucleoside <-> H+ + Niacin + Ribose 1-phosphate | cytosol_0 | 2.4.2.1 | fig|1736274.4.peg.2471 | -
Nicotinate D ribonucleotide diphosphate phosphoribosyltransferase | PPi + Nicotinate ribonucleotide <-> PRPP + Niacin | cytosol_0 | 2.4.2.11 | fig|1736274.4.peg.799 | -
N-Ribosylnicotinamide:orthophosphate ribosyltransferase | Phosphate + N-Ribosylnicotinamide <-> H+ + Nicotinamide + Ribose 1-phosphate | cytosol_0 | 2.4.2.1 | fig|1736274.4.peg.2471 | -
Nicotinamide amidohydrolase | H2O + Nicotinamide -> NH3 + Niacin | cytosol_0 | 3.5.1.19, 3.5.1.4 | fig|1736274.4.peg.798 | -
ATP:nicotinamide-nucleotide adenylyltransferase | ATP + Nicotinate ribonucleotide <-> PPi + Deamido-NAD | cytosol_0 | 2.7.7.1, 2.7.7.18 | fig|1736274.4.peg.3117 or fig|1736274.4.peg.3117 | -
deamido NAD ammonia ligase AMP forming | ATP + NH3 + Deamido-NAD -> NAD + PPi + AMP + 2 H+ | cytosol_0 | 6.3.1.5, 6.3.5.1 | fig|1736274.4.peg.1754 | -
Nicotinamide ribonucleotide phosphohydrolase | H2O + Nicotinamide ribonucleotide -> Phosphate + N-Ribosylnicotinamide | cytosol_0 | 3.1.3.5 | fig|1736274.4.peg.1411 | -
ATP:N-ribosylnicotinamide 5'-phosphotransferase | ATP + N-Ribosylnicotinamide <-> ADP + H+ + Nicotinamide ribonucleotide | cytosol_0 | 2.7.1.22 | fig|1736274.4.peg.4241 | -
ATP:nicotinamide-nucleotide adenylyltransferase | ATP + Nicotinamide ribonucleotide <-> NAD + PPi | cytosol_0 | 2.7.7.1, 2.7.7.18 | fig|1736274.4.peg.3117 | -